Pyruvate metabolism I: anaplerotic reactions, PEP in Salmonella enterica subsp. enterica serovar Typhimurium str. LT2
Subsystem of Salmonella_typhimurium_LT2_SEED_model (yw595/SEED), a genome-scale metabolic model of Salmonella enterica subsp. enterica serovar Typhimurium str. LT2. It holds 6 reactions and 14 genes.

- Oxaloacetate + H+ -> CO2 + Pyruvate in the cytosol. Oxaloacetate carboxy-lyase (EC 4.1.1.3), encoded by (peg.3237 and peg.3238 and peg.3239) or (peg.55) or (peg.56) or (peg.57) or (peg.734 and peg.735).
- ATP + Pyruvate <-> ADP + Phosphoenolpyruvate in the cytosol. ATP:pyruvate O2-phosphotransferase (EC 2.7.1.40), encoded by (peg.1334) or (peg.1828).
- H2O + ATP + Pyruvate -> Phosphate + AMP + Phosphoenolpyruvate + H+ in the cytosol. ATP:pyruvate,water phosphotransferase (EC 2.7.9.2), encoded by peg.1306.
- NAD + L-Malate -> NADH + CO2 + Pyruvate in the cytosol. (S)-Malate:NADP+ oxidoreductase(oxaloacetate-decarboxylating) (EC 1.1.1.39), encoded by peg.1515.
- NADP + L-Malate -> NADPH + CO2 + Pyruvate in the cytosol. (S)-Malate:NADP+ oxidoreductase(oxaloacetate-decarboxylating) (EC 1.1.1.39), encoded by peg.2388.
- ATP + Oxaloacetate + H+ -> ADP + CO2 + Phosphoenolpyruvate in the cytosol. ATP:oxaloacetate carboxy-lyase (transphosphorylating) (EC 4.1.1.49), encoded by peg.3380.

Genes: peg.3237, peg.3238, peg.3239, peg.55, peg.56, peg.57, peg.734, peg.735, peg.1515, peg.2388, peg.1334, peg.1828, peg.3380, peg.1306